A KEGG organism pathway
Organism: Cobetia sp. D5 (Prokaryotes > Bacteria > other Gammaproteobacteria > Cobetia)
The steps and any description are KEGG's general ones. This genome's genes are matched to them by orthology.
Only part of this genome's gene assignments is listed here.

## Reactions
* Phenylpyruvate <=> L-Phenylalanine. L-Phenylalanine + 2-Oxoglutarate <=> Phenylpyruvate + L-Glutamate (R00694, EC 2.6.1.1). Catalysed by aspartate aminotransferase: U0O11_12395.
* 2-Phenylacetamide => Phenylacetic acid. 2-Phenylacetamide + H2O <=> Phenylacetic acid + Ammonia (R02540, EC 3.5.1.4). Catalysed by amidase: U0O11_07990.
* L-Phenylalanine => L-Tyrosine. Tetrahydrobiopterin + L-Phenylalanine + Oxygen <=> Dihydrobiopterin + L-Tyrosine + H2O (R01795, EC 1.14.16.1). Catalysed by phenylalanine-4-hydroxylase: phhA (U0O11_12385).

The pathway described above: Phenylalanine metabolism - Cobetia sp. D5
KEGG pathway cobd00360
Class: Metabolism > Amino acid metabolism
